Butanoate metabolism in Pseudomonas aeruginosa PAO1
Subsystem of genome-scale metabolic model for Pseudomonas aeruginosa PAO1 (medeirosfilho1/Integration-paeruginosa), a genome-scale metabolic model of Pseudomonas aeruginosa PAO1. It holds 6 reactions and 6 genes.

reaction | equation | compartment | EC | gene rule | PMID
rxn00868: Butanoyl-CoA:NAD+ 2-oxidoreductase | NADH + H+ + Crotonyl-CoA <-> NAD + Butyryl-CoA | cytosol | 1.3.1.44, 1.3.8.1 | PA2950 | -
rxn00992: (R)-3-Hydroxybutanoate:NAD+ oxidoreductase | NAD + (R)-3-Hydroxybutanoate <-> NADH + H+ + Acetoacetate | cytosol | 1.1.1.30 | bdhA [PA2003] | -
rxn02112: (R,R)-Butane-2,3-diol:NAD+ oxidoreductase | NAD + BDOH <-> NADH + H+ + ACTN | cytosol | 1.1.1.4 | PA4153 | -
rxn02115: (R)-Acetoin racemase | ACTN <-> (S)-Acetoin | cytosol | 5.1.2.4 | null | -
rxn02632: (S,S)-Butane-2,3-diol:NAD+ oxidoreductase | NAD + (S,S)-2,3-Butanediol <-> NADH + H+ + (S)-Acetoin | cytosol | - | PA4153 | -
rxn13888: poly(3-hydroxyalkanoic acid) synthase | 2 (S)-Hydroxydecanoyl-CoA -> CoA + beta-hydroxydecanoyl-beta-hydroxydecanoyl-S-CoA | cytosol | - | (phaC1 [PA5056]) or (phaC2 [PA5058]) | -

Genes: PA2950, bdhA, PA4153, phaC1, phaC2, null